Cardiolipin Biosynthesis CL(i-13:0/14:0/18:2(9Z,11Z)/18:2(9Z,11Z)) (SMP0310514, PW316171)

Organism: Mus musculus
Category: Metabolite Pathway / Metabolic
Propagated by homology from PW233119

Description
Cardiolipin (CL) is an important component of the inner mitochondrial membrane where it constitutes about 20% of the total lipid composition. It is essential for the optimal function of numerous enzymes that are involved in mitochondrial energy metabolism (Wikipedia). Cardiolipin biosynthesis occurs mainly in the mitochondria, but there also exists an alternative synthesis route for CDP-diacylglycerol that takes place in the endoplasmic reticulum. This second route may supplement this pathway. All membrane-localized enzymes are coloured dark green in the image. First, dihydroxyacetone phosphate (or glycerone phosphate) from glycolysis is used by the cytosolic enzyme glycerol-3-phosphate dehydrogenase [NAD(+)] to synthesize sn-glycerol 3-phosphate. Second, the mitochondrial outer membrane enzyme glycerol-3-phosphate acyltransferase esterifies an acyl-group to the sn-1 position of sn-glycerol 3-phosphate to form 1-acyl-sn-glycerol 3-phosphate (lysophosphatidic acid or LPA). Third, the enzyme 1-acyl-sn-glycerol-3-phosphate acyltransferase converts LPA into phosphatidic acid (PA or 1,2-diacyl-sn-glycerol 3-phosphate) by esterifying an acyl-group to the sn-2 position of the glycerol backbone. PA is then transferred to the inner mitochondrial membrane to continue cardiolipin synthesis. Fourth, magnesium-dependent phosphatidate cytidylyltransferase catalyzes the conversion of PA into CDP-diacylglycerol. Fifth, CDP-diacylglycerol--glycerol-3-phosphate 3-phosphatidyltransferase synthesizes phosphatidylglycerophosphate (PGP). Sixth, phosphatidylglycerophosphatase and protein-tyrosine phosphatase dephosphorylates PGP to form phosphatidylglycerol (PG). Last, cardiolipin synthase catalyzes the synthesis of cardiolipin by transferring a phosphatidyl group from a second CDP-diacylglycerol to PG. It requires a divalent metal cation cofactor.

Proteins
Glycerol-3-phosphate dehydrogenase [NAD(+)], cytoplasmic (Gpd1, P13707); Glycerol-3-phosphate dehydrogenase [NAD(+)], cytoplasmic (Gpd1, Q5DTS5); 1-Acyl-sn-glycerol-3-phosphate acyltransferase epsilon (Agpat5, Q9D1E8); 1-acyl-sn-glycerol-3-phosphate acyltransferase epsilon (Agpat5, Q8CGN6); Phosphatidate cytidylyltransferase 2 (Cds2, Q99L43); Phosphatidate cytidylyltransferase 2 (Cds2, Q6NSU1); CDP-diacylglycerol--glycerol-3-phosphate 3-phosphatidyltransferase, mitochondrial (Pgs1, Q8BHF7); CDP-diacylglycerol--glycerol-3-phosphate 3-phosphatidyltransferase, mitochondrial (Pgs1, Q8R4R7); Phosphatidylglycerophosphatase and protein-tyrosine phosphatase 1 (Ptpmt1, Q66GT5); Phosphatidylglycerophosphatase and protein-tyrosine phosphatase 1 (Ptpmt1, Q9D622); Glycerol-3-phosphate acyltransferase; Cardiolipin synthase

Genes in the diagram
Gpam, Crls1

Metabolites
CDP-DG(18:2(9Z,11Z)/18:2(9Z,11Z)); Coenzyme A; Cytidine monophosphate; Cytidine triphosphate; Dihydroxyacetone phosphate; Glycerol 3-phosphate; Hydrogen Ion; Isotridecanoyl-CoA; LysoPA(i-13:0/0:0); NAD; NADH; PG(16:0/16:0); Phosphate; Pyrophosphate; Tetradecanoyl-CoA ; Water

Reactions among these elements
1. Dihydroxyacetone phosphate + NADH => Glycerol 3-phosphate + NAD; catalyst: Glycerol-3-phosphate dehydrogenase [NAD(+)], cytoplasmic (Gpd1)
2. Isotridecanoyl-CoA + Glycerol 3-phosphate => Coenzyme A + LysoPA(i-13:0/0:0); catalyst: Glycerol-3-phosphate acyltransferase

References
PMID 3027100, PMID 3755721, PMID 3015943, PMID 1721057, PMID 16682971, PMID 16141072